One subsystem of SRR22360841_bin.2 (ParkinsonLab/Chicken_microbiome), a genome-scale metabolic model of an organism or community that the file does not name: 4 reactions and 3 genes.

1. UDPglucose 4-epimerase, EC 5.1.3.2
   UDP-glucose <-> UDP-galactose  (cytosol)
   Genes: k141_12714_1627_2631

2. UDP-D-galactopyranose furanomutase, EC 5.4.99.9
   UDP-galactose <-> UDP-D-galacto-1,4-furanose  (cytosol)
   Genes: k141_315_250_1353

3. UDP-N-acetyl-D-glucosamine 4-epimerase, EC 5.1.3.7
   UDP-N-acetylglucosamine <-> UDP-N-acetyl-D-galactosamine  (cytosol)
   Genes: k141_12714_1627_2625

4. dTDPglucose 4-epimerase, EC 5.1.3.2
   dTDPglucose <-> dTDP-galactose  (cytosol)
   Genes: k141_12714_1627_2631

Subsystem: mycolyl-arabinogalactan-peptidoglycan complex biosynthesis